AGORA2 Bacillus cereus HuB2 9: Purine synthesis
Organism: Bacillus cereus HuB2 9
11 reactions and 14 genes.

1. adenylsuccinate lyase, EC 4.3.2.2
   N6-(1,2-Dicarboxyethyl)-AMP ⇌ AMP + Fumarate  (cytosol)
   Genes: (WP_000610752.1 or IGI_RS25360) or (IGI_RS25360 or WP_000610752.1)

2. adenylosuccinate lyase, EC 4.3.2.2
   (S)-2-[5-Amino-1-(5-phospho-D-ribosyl)imidazole-4-carboxamido]succinate ⇌ 5-Amino-1-(5-Phospho-D-ribosyl)imidazole-4-carboxamide + Fumarate  (cytosol)
   Genes: (IGI_RS25360 or WP_000610752.1) or (IGI_RS25360 or WP_000610752.1)

3. Phosphoribosylaminoimidazolecarboxamide Formyltransferase, EC 2.1.2.3
   10-Formyltetrahydrofolate + 5-Amino-1-(5-Phospho-D-ribosyl)imidazole-4-carboxamide ⇌ 5-Formamido-1-(5-phospho-D-ribosyl)imidazole-4-carboxamide + 5,6,7,8-Tetrahydrofolate  (cytosol)
   Genes: 1053209.3.5114_12.peg

4. IMP Cyclohydrolase, EC 2.1.2.3, 3.5.4.10
   H2O + IMP ⇌ 5-Formamido-1-(5-phospho-D-ribosyl)imidazole-4-carboxamide  (cytosol)
   Genes: 1053209.3.5114_12.peg

5. Glutamine Phosphoribosyldiphosphate Amidotransferase, EC 2.4.2.14
   L-glutamine + H2O + 5-Phospho-alpha-D-ribose 1-diphosphate → L-glutamate + Diphosphate + 5-Phospho-beta-D-ribosylamine  (cytosol)
   Genes: 1053209.3.5118.peg

6. phosphoribosylglycinamide synthetase, EC 6.3.4.13
   ATP + Glycine + 5-Phospho-beta-D-ribosylamine → ADP + N1-(5-Phospho-D-ribosyl)glycinamide + H+ + phosphate  (cytosol)
   Genes: 1053209.3.5113.peg

7. phosphoribosylglycinamide formyltransferase, irreversible, EC 2.1.2.2
   10-Formyltetrahydrofolate + N1-(5-Phospho-D-ribosyl)glycinamide → N2-Formyl-N1-(5-phospho-D-ribosyl)glycinamide + H+ + 5,6,7,8-Tetrahydrofolate  (cytosol)
   Genes: 1053209.3.5115_3.peg

8. Phosphoribosylformylglycinamidine Synthase, EC 6.3.5.3
   ATP + N2-Formyl-N1-(5-phospho-D-ribosyl)glycinamide + L-glutamine + H2O → ADP + 2-(Formamido)-N1-(5-phospho-D-ribosyl)acetamidine + L-glutamate + H+ + phosphate  (cytosol)
   Genes: 1053209.3.5119_5.peg or 1053209.3.5120_6.peg or 1053209.3.5121_7.peg

9. phosphoribosylaminoimidazole synthase, EC 6.3.3.1
   ATP + 2-(Formamido)-N1-(5-phospho-D-ribosyl)acetamidine → ADP + 5-amino-1-(5-phospho-D-ribosyl)imidazole + 2 H+ + phosphate  (cytosol)
   Genes: 1053209.3.5116_8.peg

10. Phosphoribosylaminoimidazole carboxylase, EC 4.1.1.21
   5-amino-1-(5-phospho-D-ribosyl)imidazole + ATP + Bicarbonate → 5-amino-1-(5-phospho-D-ribosyl)imidazole-4-carboxylate + ADP + H+ + phosphate  (cytosol)
   Genes: 1053209.3.5124_9.peg or 1053209.3.5125_22.peg

11. phosphoribosylaminoimidazolesuccinocarboxamide synthase, EC 6.3.2.6
   5-amino-1-(5-phospho-D-ribosyl)imidazole-4-carboxylate + L-aspartate + ATP → (S)-2-[5-Amino-1-(5-phospho-D-ribosyl)imidazole-4-carboxamido]succinate + ADP + H+ + phosphate  (cytosol)
   Genes: 1053209.3.5122_10.peg or 1053209.3.5356_10.peg